Pathway: Fatty acid biosynthesis - Blattabacterium sp. DPU
KEGG pathway blad00061
Organism: Blattabacterium sp. DPU (Prokaryotes > Bacteria > Bacteroidota > Blattabacterium)
Genes are placed on KEGG's reference pathway by orthology. The organism may not use every step.
Class: Metabolism > Lipid metabolism

Fatty acid biosynthesis, elongation (module M00083, complete in this genome):
(1) Acetyl-[acyl-carrier protein] + Malonyl-[acyl-carrier protein] => Acetoacetyl-[acp]. Acetyl-[acyl-carrier protein] + Malonyl-[acyl-carrier protein] <=> Acetoacetyl-[acp] + CO2 + Acyl-carrier protein (R04355, EC 2.3.1.179). Catalysed by 3-oxoacyl-[acyl-carrier-protein] synthase II: fabF (G9C01_00700).
(2) Acetoacetyl-[acp] <=> (3R)-3-Hydroxybutanoyl-[acyl-carrier protein]. (3R)-3-Hydroxybutanoyl-[acyl-carrier protein] + NADP+ <=> Acetoacetyl-[acp] + NADPH + H+ (R04533, EC 1.1.1.100). Catalysed by 3-oxoacyl-[acyl-carrier protein] reductase: fabG (G9C01_00595).
(3) (3R)-3-Hydroxybutanoyl-[acyl-carrier protein] <=> But-2-enoyl-[acyl-carrier protein]. (3R)-3-Hydroxybutanoyl-[acyl-carrier protein] <=> But-2-enoyl-[acyl-carrier protein] + H2O (R04428, EC 4.2.1.59). Catalysed by UDP-3-O-[3-hydroxymyristoyl] N-acetylglucosamine deacetylase / 3-hydroxyacyl-[acyl-carrier-protein] dehydratase: G9C01_00495.
(4) But-2-enoyl-[acyl-carrier protein] <=> Butyryl-[acp]. Butyryl-[acp] + NAD+ <=> But-2-enoyl-[acyl-carrier protein] + NADH + H+ (R04429, EC 1.3.1.9). Catalysed by enoyl-[acyl-carrier protein] reductase I: G9C01_02000. Alternatively: Butyryl-[acp] + NADP+ <=> But-2-enoyl-[acyl-carrier protein] + NADPH + H+ (R04430, EC 1.3.1.10). Catalysed by enoyl-[acyl-carrier protein] reductase I: G9C01_02000.
(5) Butyryl-[acp] + Malonyl-[acyl-carrier protein] => 3-Oxohexanoyl-[acp]. Butyryl-[acp] + Malonyl-[acyl-carrier protein] <=> 3-Oxohexanoyl-[acp] + CO2 + Acyl-carrier protein (R04952, EC 2.3.1.179). Catalysed by 3-oxoacyl-[acyl-carrier-protein] synthase II: fabF.
(6) 3-Oxohexanoyl-[acp] <=> (3R)-3-Hydroxyhexanoyl-[acyl-carrier protein]. (3R)-3-Hydroxyhexanoyl-[acyl-carrier protein] + NADP+ <=> 3-Oxohexanoyl-[acp] + NADPH + H+ (R04953, EC 1.1.1.100). Catalysed by 3-oxoacyl-[acyl-carrier protein] reductase: fabG.
(7) (3R)-3-Hydroxyhexanoyl-[acyl-carrier protein] <=> trans-Hex-2-enoyl-[acp]. (3R)-3-Hydroxyhexanoyl-[acyl-carrier protein] <=> trans-Hex-2-enoyl-[acp] + H2O (R04954, EC 4.2.1.59). Catalysed by UDP-3-O-[3-hydroxymyristoyl] N-acetylglucosamine deacetylase / 3-hydroxyacyl-[acyl-carrier-protein] dehydratase: G9C01_00495.
(8) trans-Hex-2-enoyl-[acp] <=> Hexanoyl-[acp]. Hexanoyl-[acp] + NAD+ <=> trans-Hex-2-enoyl-[acp] + NADH + H+ (R04955, EC 1.3.1.9). Catalysed by enoyl-[acyl-carrier protein] reductase I: G9C01_02000. Alternatively: Hexanoyl-[acp] + NADP+ <=> trans-Hex-2-enoyl-[acp] + NADPH + H+ (R04956, EC 1.3.1.10). Catalysed by enoyl-[acyl-carrier protein] reductase I: G9C01_02000.
(9) Hexanoyl-[acp] + Malonyl-[acyl-carrier protein] => 3-Oxooctanoyl-[acp]. Hexanoyl-[acp] + Malonyl-[acyl-carrier protein] <=> 3-Oxooctanoyl-[acp] + CO2 + Acyl-carrier protein (R04957, EC 2.3.1.179). Catalysed by 3-oxoacyl-[acyl-carrier-protein] synthase II: fabF.
(10) 3-Oxooctanoyl-[acp] <=> (3R)-3-Hydroxyoctanoyl-[acyl-carrier protein]. (3R)-3-Hydroxyoctanoyl-[acyl-carrier protein] + NADP+ <=> 3-Oxooctanoyl-[acp] + NADPH + H+ (R04536, EC 1.1.1.100). Catalysed by 3-oxoacyl-[acyl-carrier protein] reductase: fabG.
(11) (3R)-3-Hydroxyoctanoyl-[acyl-carrier protein] <=> trans-Oct-2-enoyl-[acp]. (3R)-3-Hydroxyoctanoyl-[acyl-carrier protein] <=> trans-Oct-2-enoyl-[acp] + H2O (R04537, EC 4.2.1.59). Catalysed by UDP-3-O-[3-hydroxymyristoyl] N-acetylglucosamine deacetylase / 3-hydroxyacyl-[acyl-carrier-protein] dehydratase: G9C01_00495.
(12) trans-Oct-2-enoyl-[acp] <=> Octanoyl-[acp]. Octanoyl-[acp] + NAD+ <=> trans-Oct-2-enoyl-[acp] + NADH + H+ (R04958, EC 1.3.1.9). Catalysed by enoyl-[acyl-carrier protein] reductase I: G9C01_02000. Alternatively: Octanoyl-[acp] + NADP+ <=> trans-Oct-2-enoyl-[acp] + NADPH + H+ (R04959, EC 1.3.1.10). Catalysed by enoyl-[acyl-carrier protein] reductase I: G9C01_02000.
(13) Octanoyl-[acp] + Malonyl-[acyl-carrier protein] => 3-Oxodecanoyl-[acp]. Octanoyl-[acp] + Malonyl-[acyl-carrier protein] <=> 3-Oxodecanoyl-[acp] + CO2 + Acyl-carrier protein (R04960, EC 2.3.1.179). Catalysed by 3-oxoacyl-[acyl-carrier-protein] synthase II: fabF.
(14) 3-Oxodecanoyl-[acp] <=> (3R)-3-Hydroxydecanoyl-[acyl-carrier protein]. (3R)-3-Hydroxydecanoyl-[acyl-carrier protein] + NADP+ <=> 3-Oxodecanoyl-[acp] + NADPH (R04534, EC 1.1.1.100). Catalysed by 3-oxoacyl-[acyl-carrier protein] reductase: fabG.
(15) (3R)-3-Hydroxydecanoyl-[acyl-carrier protein] <=> trans-Dec-2-enoyl-[acp]. (3R)-3-Hydroxydecanoyl-[acyl-carrier protein] <=> trans-Dec-2-enoyl-[acp] + H2O (R04535, EC 4.2.1.59). Catalysed by UDP-3-O-[3-hydroxymyristoyl] N-acetylglucosamine deacetylase / 3-hydroxyacyl-[acyl-carrier-protein] dehydratase: G9C01_00495.
(16) trans-Dec-2-enoyl-[acp] <=> Decanoyl-[acp]. Decanoyl-[acp] + NAD+ <=> trans-Dec-2-enoyl-[acp] + NADH + H+ (R04961, EC 1.3.1.9). Catalysed by enoyl-[acyl-carrier protein] reductase I: G9C01_02000. Alternatively: Decanoyl-[acp] + NADP+ <=> trans-Dec-2-enoyl-[acp] + NADPH + H+ (R04962, EC 1.3.1.10). Catalysed by enoyl-[acyl-carrier protein] reductase I: G9C01_02000.
(17) Decanoyl-[acp] + Malonyl-[acyl-carrier protein] => 3-Oxododecanoyl-[acp]. Decanoyl-[acp] + Malonyl-[acyl-carrier protein] <=> 3-Oxododecanoyl-[acp] + CO2 + Acyl-carrier protein (R04963, EC 2.3.1.179). Catalysed by 3-oxoacyl-[acyl-carrier-protein] synthase II: fabF.
(18) 3-Oxododecanoyl-[acp] <=> (3R)-3-Hydroxydodecanoyl-[acyl-carrier protein]. (3R)-3-Hydroxydodecanoyl-[acyl-carrier protein] + NADP+ <=> 3-Oxododecanoyl-[acp] + NADPH + H+ (R04964, EC 1.1.1.100). Catalysed by 3-oxoacyl-[acyl-carrier protein] reductase: fabG.
(19) (3R)-3-Hydroxydodecanoyl-[acyl-carrier protein] <=> trans-Dodec-2-enoyl-[acp]. (3R)-3-Hydroxydodecanoyl-[acyl-carrier protein] <=> trans-Dodec-2-enoyl-[acp] + H2O (R04965, EC 4.2.1.59). Catalysed by UDP-3-O-[3-hydroxymyristoyl] N-acetylglucosamine deacetylase / 3-hydroxyacyl-[acyl-carrier-protein] dehydratase: G9C01_00495.
(20) trans-Dodec-2-enoyl-[acp] <=> Dodecanoyl-[acyl-carrier protein]. Dodecanoyl-[acyl-carrier protein] + NAD+ <=> trans-Dodec-2-enoyl-[acp] + NADH + H+ (R04724, EC 1.3.1.9). Catalysed by enoyl-[acyl-carrier protein] reductase I: G9C01_02000. Alternatively: Dodecanoyl-[acyl-carrier protein] + NADP+ <=> trans-Dodec-2-enoyl-[acp] + NADPH + H+ (R04725, EC 1.3.1.10). Catalysed by enoyl-[acyl-carrier protein] reductase I: G9C01_02000.
(21) Dodecanoyl-[acyl-carrier protein] + Malonyl-[acyl-carrier protein] => 3-Oxotetradecanoyl-[acp]. Dodecanoyl-[acyl-carrier protein] + Malonyl-[acyl-carrier protein] <=> 3-Oxotetradecanoyl-[acp] + CO2 + Acyl-carrier protein (R04726, EC 2.3.1.179). Catalysed by 3-oxoacyl-[acyl-carrier-protein] synthase II: fabF.
(22) 3-Oxotetradecanoyl-[acp] <=> (3R)-3-Hydroxytetradecanoyl-[acyl-carrier protein]. (3R)-3-Hydroxytetradecanoyl-[acyl-carrier protein] + NADP+ <=> 3-Oxotetradecanoyl-[acp] + NADPH + H+ (R04566, EC 1.1.1.100). Catalysed by 3-oxoacyl-[acyl-carrier protein] reductase: fabG.
(23) (3R)-3-Hydroxytetradecanoyl-[acyl-carrier protein] <=> trans-Tetradec-2-enoyl-[acp]. (3R)-3-Hydroxytetradecanoyl-[acyl-carrier protein] <=> trans-Tetradec-2-enoyl-[acp] + H2O (R04568, EC 4.2.1.59). Catalysed by UDP-3-O-[3-hydroxymyristoyl] N-acetylglucosamine deacetylase / 3-hydroxyacyl-[acyl-carrier-protein] dehydratase: G9C01_00495.
(24) trans-Tetradec-2-enoyl-[acp] <=> Tetradecanoyl-[acp]. Tetradecanoyl-[acp] + NAD+ <=> trans-Tetradec-2-enoyl-[acp] + NADH + H+ (R04966, EC 1.3.1.9). Catalysed by enoyl-[acyl-carrier protein] reductase I: G9C01_02000. Alternatively: Tetradecanoyl-[acp] + NADP+ <=> trans-Tetradec-2-enoyl-[acp] + NADPH + H+ (R04967, EC 1.3.1.10). Catalysed by enoyl-[acyl-carrier protein] reductase I: G9C01_02000.
(25) Tetradecanoyl-[acp] + Malonyl-[acyl-carrier protein] => 3-Oxohexadecanoyl-[acp]. Tetradecanoyl-[acp] + Malonyl-[acyl-carrier protein] <=> 3-Oxohexadecanoyl-[acp] + CO2 + Acyl-carrier protein (R04968, EC 2.3.1.179). Catalysed by 3-oxoacyl-[acyl-carrier-protein] synthase II: fabF.
(26) 3-Oxohexadecanoyl-[acp] <=> (3R)-3-Hydroxypalmitoyl-[acyl-carrier protein]. (3R)-3-Hydroxypalmitoyl-[acyl-carrier protein] + NADP+ <=> 3-Oxohexadecanoyl-[acp] + NADPH + H+ (R04543, EC 1.1.1.100). Catalysed by 3-oxoacyl-[acyl-carrier protein] reductase: fabG.
(27) (3R)-3-Hydroxypalmitoyl-[acyl-carrier protein] <=> trans-Hexadec-2-enoyl-[acp]. (3R)-3-Hydroxypalmitoyl-[acyl-carrier protein] <=> trans-Hexadec-2-enoyl-[acp] + H2O (R04544, EC 4.2.1.59). Catalysed by UDP-3-O-[3-hydroxymyristoyl] N-acetylglucosamine deacetylase / 3-hydroxyacyl-[acyl-carrier-protein] dehydratase: G9C01_00495.
(28) trans-Hexadec-2-enoyl-[acp] <=> Hexadecanoyl-[acp]. Hexadecanoyl-[acp] + NAD+ <=> trans-Hexadec-2-enoyl-[acp] + NADH + H+ (R04969, EC 1.3.1.9). Catalysed by enoyl-[acyl-carrier protein] reductase I: G9C01_02000. Alternatively: Hexadecanoyl-[acp] + NADP+ <=> trans-Hexadec-2-enoyl-[acp] + NADPH + H+ (R04970, EC 1.3.1.10). Catalysed by enoyl-[acyl-carrier protein] reductase I: G9C01_02000.

Fatty acid biosynthesis, initiation (module M00082, complete in this genome):
(1) Acetyl-CoA <=> Malonyl-CoA. ATP + Acetyl-CoA + HCO3- <=> ADP + Orthophosphate + Malonyl-CoA (R00742, EC 6.4.1.2). Catalysed by acetyl-CoA carboxylase, biotin carboxylase subunit: accC (G9C01_02860); acetyl-CoA carboxylase carboxyl transferase subunit alpha: G9C01_01075; acetyl-CoA carboxylase carboxyl transferase subunit beta: accD (G9C01_02655); acetyl-CoA carboxylase biotin carboxyl carrier protein: accB (G9C01_02855).
(2) Malonyl-CoA => Malonyl-[acyl-carrier protein]. Malonyl-CoA + Acyl-carrier protein <=> CoA + Malonyl-[acyl-carrier protein] (R01626, EC 2.3.1.39). Catalysed by [acyl-carrier-protein] S-malonyltransferase: fabD (G9C01_02965).
(3) From the substrate of step 1: Acetyl-CoA => Acetyl-[acyl-carrier protein]. Reaction R01624. No gene is listed for this step.
(4) Acetyl-[acyl-carrier protein] + Malonyl-[acyl-carrier protein] => Acetoacetyl-[acp]. Reaction R04355 (fabF), as in step 1 of module M00083.
- Alternative to steps 3-4: Acetyl-CoA + Malonyl-[acyl-carrier protein] => Acetoacetyl-[acp]. Acetyl-CoA + Malonyl-[acyl-carrier protein] <=> Acetoacetyl-[acp] + CoA + CO2 (R10707, EC 2.3.1.180). Catalysed by 3-oxoacyl-[acyl-carrier-protein] synthase III: G9C01_00860.

Further reactions:
- Acyl-[acyl-carrier protein] + Malonyl-[acyl-carrier protein] => 3-Oxoacyl-[acyl-carrier protein]. Acyl-[acyl-carrier protein] + Malonyl-[acyl-carrier protein] <=> 3-Oxoacyl-[acyl-carrier protein] + CO2 + Acyl-carrier protein (R02768, EC 2.3.1.179). Catalysed by 3-oxoacyl-[acyl-carrier-protein] synthase II: fabF.
- 3-Oxoacyl-[acyl-carrier protein] <=> (3R)-3-Hydroxyacyl-[acyl-carrier protein]. (3R)-3-Hydroxyacyl-[acyl-carrier protein] + NADP+ <=> 3-Oxoacyl-[acyl-carrier protein] + NADPH + H+ (R02767, EC 1.1.1.100). Catalysed by 3-oxoacyl-[acyl-carrier protein] reductase: fabG.
- (3R)-3-Hydroxyacyl-[acyl-carrier protein] <=> trans-2,3-Dehydroacyl-[acyl-carrier protein]. (3R)-3-Hydroxyacyl-[acyl-carrier protein] <=> trans-2,3-Dehydroacyl-[acyl-carrier protein] + H2O (R10208, EC 4.2.1.59). Catalysed by UDP-3-O-[3-hydroxymyristoyl] N-acetylglucosamine deacetylase / 3-hydroxyacyl-[acyl-carrier-protein] dehydratase: G9C01_00495.
- trans-2,3-Dehydroacyl-[acyl-carrier protein] <=> Acyl-[acyl-carrier protein]. Acyl-[acyl-carrier protein] + NAD+ <=> trans-2,3-Dehydroacyl-[acyl-carrier protein] + NADH + H+ (R01403, EC 1.3.1.9). Catalysed by enoyl-[acyl-carrier protein] reductase I: G9C01_02000.
- trans-2,3-Dehydroacyl-[acyl-carrier protein] <=> Acyl-[acyl-carrier protein]. Acyl-[acyl-carrier protein] + NADP+ <=> trans-2,3-Dehydroacyl-[acyl-carrier protein] + NADPH + H+ (R01404, EC 1.3.1.10). Catalysed by enoyl-[acyl-carrier protein] reductase I: G9C01_02000.
- Hexadecanoyl-[acp] + Malonyl-[acyl-carrier protein] => 3-Oxostearoyl-[acp]. Hexadecanoyl-[acp] + Malonyl-[acyl-carrier protein] <=> 3-Oxostearoyl-[acp] + Acyl-carrier protein + CO2 (R07762, EC 2.3.1.179). Catalysed by 3-oxoacyl-[acyl-carrier-protein] synthase II: fabF.
- 3-Oxostearoyl-[acp] <=> (3R)-3-Hydroxyoctadecanoyl-[acyl-carrier protein]. 3-Oxostearoyl-[acp] + NADPH + H+ <=> (3R)-3-Hydroxyoctadecanoyl-[acyl-carrier protein] + NADP+ (R07763, EC 1.1.1.100). Catalysed by 3-oxoacyl-[acyl-carrier protein] reductase: fabG.
- (2E)-Octadecenoyl-[acp] <=> Octadecanoyl-[acyl-carrier protein]. (2E)-Octadecenoyl-[acp] + NADH + H+ <=> Octadecanoyl-[acyl-carrier protein] + NAD+ (R07765, EC 1.3.1.9). Catalysed by enoyl-[acyl-carrier protein] reductase I: G9C01_02000.

Other genes on the map:
- G9C01_00695: acyl carrier protein [K02078]

Modules complete in this genome:
- Fatty acid biosynthesis, initiation (M00082)
- Fatty acid biosynthesis, elongation (M00083)
